A KEGG organism pathway
Organism: Burkholderia thailandensis MSMB59 (Prokaryotes > Bacteria > Betaproteobacteria > Burkholderia)
Genes are placed on KEGG's reference pathway by orthology. The organism may not use every step.
Only part of this genome's gene assignments is listed here.

## Reaction sequence 1 (genes listed for only part of it)
1. 5-Phospho-alpha-D-ribose 1-diphosphate <=> 1-(5-Phospho-D-ribosyl)-ATP. 1-(5-Phospho-D-ribosyl)-ATP + Diphosphate <=> ATP + 5-Phospho-alpha-D-ribose 1-diphosphate (R01071, EC 2.4.2.17). Catalysed by ATP phosphoribosyltransferase: hisG (BTHA_750); ATP phosphoribosyltransferase regulatory subunit: hisZ (BTHA_2074).
2. 1-(5-Phospho-D-ribosyl)-ATP => Phosphoribosyl-AMP. 1-(5-Phospho-D-ribosyl)-ATP + H2O <=> Phosphoribosyl-AMP + Diphosphate (R04035, EC 3.6.1.31). Catalysed by phosphoribosyl-ATP pyrophosphohydrolase: hisE (BTHA_759).
3. Phosphoribosyl-AMP => 5-(5-Phospho-D-ribosylaminoformimino)-1-(5-phosphoribosyl)-imidazole-4-carboxamide. Phosphoribosyl-AMP + H2O <=> 5-(5-Phospho-D-ribosylaminoformimino)-1-(5-phosphoribosyl)-imidazole-4-carboxamide (R04037, EC 3.5.4.19). Catalysed by phosphoribosyl-AMP cyclohydrolase: BTHA_758.
4. 5-(5-Phospho-D-ribosylaminoformimino)-1-(5-phosphoribosyl)-imidazole-4-carboxamide <=> N-(5'-Phospho-D-1'-ribulosylformimino)-5-amino-1-(5''-phospho-D-ribosyl)-4-imidazolecarboxamide (R04640, EC 5.3.1.16). Catalysed by phosphoribosylformimino-5-aminoimidazole carboxamide ribotide isomerase: hisA (BTHA_756).
5. N-(5'-Phospho-D-1'-ribulosylformimino)-5-amino-1-(5''-phospho-D-ribosyl)-4-imidazolecarboxamide => D-erythro-1-(Imidazol-4-yl)glycerol 3-phosphate. N-(5'-Phospho-D-1'-ribulosylformimino)-5-amino-1-(5''-phospho-D-ribosyl)-4-imidazolecarboxamide + L-Glutamine <=> D-erythro-1-(Imidazol-4-yl)glycerol 3-phosphate + 1-(5'-Phosphoribosyl)-5-amino-4-imidazolecarboxamide + L-Glutamate (R04558, EC 4.3.2.10). Catalysed by imidazole glycerol-phosphate synthase subunit HisF: hisF (BTHA_757); imidazole glycerol-phosphate synthase subunit HisH: hisH (BTHA_755).
6. D-erythro-1-(Imidazol-4-yl)glycerol 3-phosphate => 3-(Imidazol-4-yl)-2-oxopropyl phosphate. D-erythro-1-(Imidazol-4-yl)glycerol 3-phosphate <=> 3-(Imidazol-4-yl)-2-oxopropyl phosphate + H2O (R03457, EC 4.2.1.19). Catalysed by imidazoleglycerol-phosphate dehydratase: BTHA_753.
7. 3-(Imidazol-4-yl)-2-oxopropyl phosphate <=> L-Histidinol phosphate. L-Histidinol phosphate + 2-Oxoglutarate <=> 3-(Imidazol-4-yl)-2-oxopropyl phosphate + L-Glutamate (R03243, EC 2.6.1.9). Catalysed by histidinol-phosphate aminotransferase: hisC (BTHA_3512), hisC (BTHA_752).
8. L-Histidinol phosphate => L-Histidinol. Reaction R03013.
9. L-Histidinol => L-Histidinal. L-Histidinol + NAD+ <=> L-Histidinal + NADH + H+ (R03012, EC 1.1.1.23). Catalysed by histidinol dehydrogenase: hisD (BTHA_751).
10. L-Histidinal => L-Histidine. L-Histidinal + H2O + NAD+ <=> L-Histidine + NADH + H+ (R01163, EC 1.1.1.23). Catalysed by histidinol dehydrogenase: hisD.

## Reaction sequence 2
1. L-Histidine => Urocanate. L-Histidine <=> Urocanate + Ammonia (R01168, EC 4.3.1.3). Catalysed by histidine ammonia-lyase: hutH (BTHA_1616).
2. Urocanate => 4-Imidazolone-5-propanoate. 4-Imidazolone-5-propanoate <=> Urocanate + H2O (R02914, EC 4.2.1.49). Catalysed by urocanate hydratase: hutU (BTHA_1618).
3. 4-Imidazolone-5-propanoate => N-Formimino-L-glutamate. 4-Imidazolone-5-propanoate + H2O <=> N-Formimino-L-glutamate (R02288, EC 3.5.2.7). Catalysed by imidazolonepropionase: hutI (BTHA_1620).
4. N-Formimino-L-glutamate => N-Formyl-L-glutamate. N-Formimino-L-glutamate + H2O <=> N-Formyl-L-glutamate + Ammonia (R02286, EC 3.5.3.13). Catalysed by formimidoylglutamate deiminase: hutF (BTHA_1621).
5. N-Formyl-L-glutamate => L-Glutamate. N-Formyl-L-glutamate + H2O <=> Formate + L-Glutamate (R00525, EC 3.5.1.68). Catalysed by N-formylglutamate deformylase: hutG (BTHA_1622).

## Further reactions
- L-Glutamate + L-Cysteine => gamma-L-Glutamyl-L-cysteine. ATP + L-Glutamate + L-Cysteine <=> ADP + Orthophosphate + gamma-L-Glutamyl-L-cysteine (R00894, EC 6.3.2.2). Catalysed by glutamate---cysteine ligase: gshA (BTHA_24), gshA (BTHA_314).
- L-Histidine => Hercynine. L-Histidine + 3 S-Adenosyl-L-methionine + H+ <=> Hercynine + 3 S-Adenosyl-L-homocysteine (R01169, EC 2.1.1.44). Catalysed by L-histidine Nalpha-methyltransferase: egtD (BTHA_5742).
- Imidazole-4-acetaldehyde => Imidazole-4-acetate. Imidazole-4-acetaldehyde + NAD+ + H2O <=> Imidazole-4-acetate + NADH + H+ (R04065, EC 1.2.1.3). Catalysed by aldehyde dehydrogenase (NAD+): BTHA_2101, BTHA_3032.

The pathway described above: Histidine metabolism - Burkholderia thailandensis MSMB59
KEGG pathway btv00340
Class: Metabolism > Amino acid metabolism

## Modules complete in this genome
- Histidine biosynthesis, PRPP => histidine (M00026)
- Histidine degradation, histidine => N-formiminoglutamate => glutamate (M00045)
